# De Novo Triacylglycerol Biosynthesis TG(i-20:0/a-15:0/a-15:0) (SMP0107461, PW108502)

Organism: Rattus norvegicus
Category: Metabolic

## Reactions
1. NADH + Dihydroxyacetone phosphate + Hydrogen Ion => NAD + Glycerol 3-phosphate; catalysed by Glycerol-3-phosphate dehydrogenase [NAD(+)], cytoplasmic (Gpd1l)
2. Isoeicosanoyl-CoA + Glycerol 3-phosphate => Coenzyme A + LPA(i-20:0/0:0); catalysed by Glycerol-3-phosphate acyltransferase 2, mitochondrial (Gpat2)
3. Transport: LPA(i-20:0/0:0) [Mitochondrial Outer Membrane] => LPA(i-20:0/0:0) [Endoplasmic Reticulum Membrane]
4. Anteisopentadecanoyl-CoA + LPA(i-20:0/0:0) => Coenzyme A + PA(i-20:0/a-15:0); catalysed by 1-acylglycerol-3-phosphate O-acyltransferase 1
5. Water + PA(i-20:0/a-15:0) => DG(i-20:0/a-15:0/0:0) + Phosphate; catalysed by Lipin 2
6. Anteisopentadecanoyl-CoA + DG(i-20:0/a-15:0/0:0) => Coenzyme A + TG(i-20:0/a-15:0/a-15:0); catalysed by Diacylglycerol O-acyltransferase (Dgat1)

## Linked pathways
Glycolysis via Dihydroxyacetone phosphate

## Proteins
Glycerol-3-phosphate dehydrogenase [NAD(+)] (Gpd1l, D3ZAP9); Glycerol-3-phosphate acyltransferase 2, mitochondrial (Gpat2, D3ZI76); 1-acylglycerol-3-phosphate O-acyltransferase 1; Lipin 2; Diacylglycerol O-acyltransferase 1 (Dgat1, Q9ERM3)

## Metabolites
Anteisopentadecanoyl-CoA; Coenzyme A; DG(i-20:0/a-15:0/0:0); Dihydroxyacetone phosphate; Glycerol 3-phosphate; Hydrogen Ion; Isoeicosanoyl-CoA; LPA(i-20:0/0:0); NAD; NADH; PA(i-20:0/a-15:0); Phosphate; TG(i-20:0/a-15:0/a-15:0); Water

## Summary
A triglyceride (TG, triacylglycerol, TAG, or triacylglyceride) is an ester derived from glycerol and three fatty acids. Triglycerides are the main constituents of body fat in humans and other animals, as well as vegetable fat. They are also present in the blood to enable the bidirectional transference of adipose fat and blood glucose from the liver, and are a major component of human skin oils (Wikipedia). De novo biosynthesis of triglycerides is also known as the phosphatidic acid pathway, and it is mainly associated with the liver and adipose tissue. All membrane-localized enzymes are coloured dark green in the image. First, dihydroxyacetone phosphate (or glycerone phosphate) from glycolysis is used by the cytosolic enzyme glycerol-3-phosphate dehydrogenase [NAD(+)] to synthesize sn-glycerol 3-phosphate. Second, the mitochondrial outer membrane enzyme glycerol-3-phosphate acyltransferase esterifies an acyl-group to the sn-1 position of sn-glycerol 3-phosphate to form 1-acyl-sn-glycerol 3-phosphate (lysophosphatidic acid or LPA). The next three steps are localized to the endoplasmic reticulum membrane. The enzyme 1-acyl-sn-glycerol-3-phosphate acyltransferase converts LPA into phosphatidic acid (1,2-diacyl-sn-glycerol 3-phosphate) by esterifying an acyl-group to the sn-2 position of the glycerol backbone. Next, magnesium-dependent phosphatidate phosphatase catalyzes the conversion of phosphatidic acid into diacylglycerol. Last, the enzyme diacylglycerol O-acyltransferase synthesizes triacylglycerol from diacylglycerol and a fatty acyl-CoA.